1A01_fsa_assembly_RAST_fbamodel_SEED_model (ashi198/FBA_analysis): Terpenoid backbone biosynthesis
Organism: an organism or community that the file does not name
12 reactions and 9 genes.
The model file names no subsystems; reactions are grouped by the subsystem or pathway that their identifiers have in BiGG, VMH, KEGG or MetaCyc, so a group may be only a fragment of its pathway.

- NADP + 2-C-methyl-D-erythritol4-phosphate <-> NADPH + H+ + 1-deoxy-D-xylulose5-phosphate in the cytosol_0. 1-Deoxy-D-xylulose-5-phosphate isomeroreductase (EC 1.1.1.267), encoded by 1A01.fsa_assembly.RAST.CDS.1543.
- 2 NADPH + 2 H+ + HMG-CoA -> 2 NADP + CoA + Mevalonic acid in the cytosol_0. Mevalonate NADP plus oxidoreductase CoA acylating (EC 1.1.1.34), encoded by 1A01.fsa_assembly.RAST.CDS.999.
- NADH + H+ + 1-Hydroxy-2-methyl-2-butenyl 4-diphosphate -> H2O + NAD + DMAPP in the cytosol_0. 1-hydroxy-2-methyl-2-(E)-butenyl 4-diphosphate reductase (dmpp) (EC 1.17.1.2), encoded by 1A01.fsa_assembly.RAST.CDS.4838.
- Isopentenyldiphosphate <-> DMAPP in the cytosol_0. Isopentenyl-diphosphate delta3-delta2-isomerase (EC 5.3.3.2), encoded by 1A01.fsa_assembly.RAST.CDS.4489.
- Isopentenyldiphosphate + DMAPP -> PPi + H+ + Geranyldiphosphate in the cytosol_0. Dimethylallyl-diphosphate:isopentenyl-diphosphate (EC 2.5.1.1), encoded by 1A01.fsa_assembly.RAST.CDS.1489.
- Isopentenyldiphosphate + Geranyldiphosphate -> PPi + H+ + Farnesyldiphosphate in the cytosol_0. Geranyl-diphosphate:isopentenyl-diphosphate geranyltrans-transferase (EC 2.5.1.10), encoded by 1A01.fsa_assembly.RAST.CDS.1489.
- 5 Isopentenyldiphosphate + Farnesyldiphosphate -> 5 PPi + 5 H+ + Farnesylfarnesylgeraniol in the cytosol_0. 2E 6E farnesyl diphosphate isopentenyl diphosphate farnesyltranstransferase adding 5 isopentenyl units (EC 2.5.1.90), encoded by 1A01.fsa_assembly.RAST.CDS.4998.
- CTP + 2-C-methyl-D-erythritol4-phosphate -> PPi + 4--cytidine5-diphospho-2-C-methyl-D-erythritol in the cytosol_0. CTP: 2-C-Methyl-D-erythritol 4-phosphate cytidylyltransferase (EC 2.7.7.60), encoded by 1A01.fsa_assembly.RAST.CDS.1280.
- ATP + 4--cytidine5-diphospho-2-C-methyl-D-erythritol -> ADP + H+ + 2-phospho-4--cytidine5-diphospho-2-C-methyl-D-erythritol in the cytosol_0. ATP 4 Cytidine 5 diphospho 2 C methyl D erythritol 2 phosphotransferase (EC 2.7.1.148), encoded by 1A01.fsa_assembly.RAST.CDS.3559.
- 2-phospho-4--cytidine5-diphospho-2-C-methyl-D-erythritol <-> CMP + 2-C-methyl-D-erythritol2-4-cyclodiphosphate in the cytosol_0. 2 Phospho 4 cytidine 5 diphospho 2 C methyl D erythritol CMP lyase cyclizing (EC 4.6.1.12), encoded by 1A01.fsa_assembly.RAST.CDS.1281.
- NADPH + H+ + 1-Hydroxy-2-methyl-2-butenyl 4-diphosphate -> H2O + NADP + Isopentenyldiphosphate in the cytosol_0. isopentenyl-diphosphate:NAD(P)+ oxidoreductase (EC 1.17.1.2), encoded by 1A01.fsa_assembly.RAST.CDS.4838.
- 7 Isopentenyldiphosphate + trans,trans,cis-Geranylgeranyl diphosphate -> 7 H+ + Bactoprenyl diphosphate + 7 PPi in the cytosol_0. 2E 6E farnesyl diphosphate isopentenyl diphosphate cistransferase adding 8 isopentenyl units (EC 2.5.1.31), encoded by unknown gene.